methylerythritol phosphate pathway I in an organism or community that the file does not name
Subsystem of TRUNC_050 (petemeng/metagenomics-best-practices), a genome-scale metabolic model of an organism or community that the file does not name. It holds 14 reactions and 7 genes.

reaction | equation | compartment | EC | gene rule | PMID
CTP: 2-C-Methyl-D-erythritol 4-phosphate cytidylyltransferase | CTP + 2-C-methyl-D-erythritol4-phosphate <-> PPi + 4--cytidine5-diphospho-2-C-methyl-D-erythritol | cytosol | 2.7.7.60 | TRUNC_050__k141_50134_111 | -
ATP:4-(Cytidine 5'-diphospho)-2-C-methyl-D-erythritol 2-phosphotransferase | ATP + 4--cytidine5-diphospho-2-C-methyl-D-erythritol -> H+ + ADP + 2-phospho-4--cytidine5-diphospho-2-C-methyl-D-erythritol | cytosol | 2.7.1.148 | - | -
2-Phospho-4-(cytidine 5'-diphospho)-2-C-methyl-D-erythritol CMP-lyase (cyclizing) | 2-phospho-4--cytidine5-diphospho-2-C-methyl-D-erythritol -> CMP + 2-C-methyl-D-erythritol2-4-cyclodiphosphate | cytosol | 4.6.1.12 | TRUNC_050__k141_50134_122 | -
2C-methyl-D-erythritol 2,4 cyclodiphosphate dehydratase | H+ + NADH + 2-C-methyl-D-erythritol2-4-cyclodiphosphate -> H2O + NAD + 1-Hydroxy-2-methyl-2-butenyl 4-diphosphate | cytosol | 1.17.7.3 | TRUNC_050__k141_26498_6 | -
isopentenyl-diphosphate:NAD(P)+ oxidoreductase | H+ + NADPH + 1-Hydroxy-2-methyl-2-butenyl 4-diphosphate -> H2O + NADP + Isopentenyldiphosphate | cytosol | 1.17.7.4 | TRUNC_050__k141_21507_61 | -
Isopentenyl-diphosphate delta3-delta2-isomerase | Isopentenyldiphosphate <-> DMAPP | cytosol | 5.3.3.2 | - | -
1-hydroxy-2-methyl-2-(E)-butenyl 4-diphosphate reductase (dmpp) | H2O + NAD + DMAPP -> H+ + NADH + 1-Hydroxy-2-methyl-2-butenyl 4-diphosphate | cytosol | 1.17.7.4 | TRUNC_050__k141_21507_61 | -
dimethyallyl diphosphate:NADP+ oxidoreductase | H+ + NADPH + 1-Hydroxy-2-methyl-2-butenyl 4-diphosphate -> H2O + NADP + DMAPP | cytosol | 1.17.7.4 | TRUNC_050__k141_21507_61 | -
isopentenyl-diphosphate:NAD+ oxidoreductase | H+ + NADH + 1-Hydroxy-2-methyl-2-butenyl 4-diphosphate -> H2O + NAD + Isopentenyldiphosphate | cytosol | 1.17.7.4 | TRUNC_050__k141_21507_61 | -
(E)-4-hydroxy-3-methylbut-2-enyl-diphosphate synthase | 2 H+ + 2-C-methyl-D-erythritol2-4-cyclodiphosphate + 2 Reducedferredoxin -> H2O + 1-Hydroxy-2-methyl-2-butenyl 4-diphosphate + 2 Oxidizedferredoxin | cytosol | 1.17.7.3 | TRUNC_050__k141_26498_6 | -
1-Deoxy-D-xylulose-5-phosphate pyruvate-lyase (carboxylating) | Pyruvate + H+ + Glyceraldehyde3-phosphate -> CO2 + 1-deoxy-D-xylulose5-phosphate | cytosol | 2.2.1.7 | TRUNC_050__k141_40894_17 | -
1-Deoxy-D-xylulose-5-phosphate isomeroreductase | NADP + 2-C-methyl-D-erythritol4-phosphate <-> H+ + NADPH + 1-deoxy-D-xylulose5-phosphate | cytosol | 1.1.1.267 | TRUNC_050__k141_38121_29 | -
dTDP-4-amino-4,6-dideoxy-D-glucose acetyltransferase | Acetyl-CoA + dTDP-4-amino-4,6-dideoxy-D-galactose -> H+ + CoA + dTDP-4-acetamido-4,6-dideoxy-D-galactose | cytosol | 4.6.1.12 | TRUNC_050__k141_45374_16 or TRUNC_050__k141_50134_122 | -
Isopentenyl phosphate isomerase | Isopentenyl phosphate <-> DMAP | cytosol | 5.3.3.2 | - | -